One subsystem of Helicobacter pylori 26695 (SystemsBioinformatics/cbmpy), a genome-scale metabolic model of Helicobacter pylori 26695: 3 reactions and 3 genes.

1. Adenylate kinase, EC 2.7.4.3
   AMP + ATP ⇌ 2 ADP  (cytosol)
   Genes: adk [HP0618]

2. Adenylosuccinate synthase, EC 6.3.4.4
   L-Aspartate + GTP + IMP → N6-(1,2-Dicarboxyethyl)-AMP + GDP + 2 H+ + Phosphate  (cytosol)
   Genes: HP0255

3. Adenylsuccinate lyase, EC 4.3.2.2
   N6-(1,2-Dicarboxyethyl)-AMP ⇌ AMP + Fumarate  (cytosol)
   Genes: HP1112

Subsystem: ATP de novo Synthesis